One subsystem of AGORA2 Streptococcus mutans GS 5, a genome-scale metabolic model of Streptococcus mutans GS 5, version 2.01: 4 reactions and 5 genes.

1. Retinol Dehydrogenase (All-Trans), EC 1.1.1.1, 1.1.1.105
   NAD+ + All-trans-Retinol <=> H+ + NADH + All-trans-Retinal  (cytosol)
   Genes: SMUGS5_RS08445 or SMUGS5_RS00705
   Rhea 21287; KEGG R02124; MetaNetX MNXR103439

2. Retinol Isomerase (11-Cis), EC 5.2.1.7
   All-trans-Retinol <=> 11-cis-retinol  (cytosol)
   Genes: WP_002281940.1
   MetaNetX MNXR104002

3. Long-Chain-Alcohol O-Fatty-Acyltransferase, EC 2.3.1.75, 2.3.1.76, 2.3.1.135
   Palmitoyl-CoA (n-C16:0CoA) + 11-cis-retinol <=> 11-Cis-Retinyl-Palmitate + CoA  (cytosol)
   Genes: WP_002282531.1 or SMUGS5_RS04660
   KEGG R08381

4. Acyl-CoA:retinol O-acyltransferase
   Acyl coenzyme A + All-trans-Retinol <=> Retinyl Ester + CoA + H+  (cytosol)
   Genes: WP_002282531.1 or SMUGS5_RS04660

Genes: WP_002282531.1, SMUGS5_RS04660, SMUGS5_RS08445, SMUGS5_RS00705, WP_002281940.1

Subsystem: Vitamin A metabolism